Minor histocompatibility protein HA-1 (gene HMHA1, UniProt Q92619, HMDBP10953, locus 19p13.3); also called Minor histocompatibility antigen HA-1, mHag HA-1 (part 2 of 2)

Organism: Homo sapiens

Associated metabolites:
DG(22:0/22:0/0:0); DG(22:0/22:1(13Z)/0:0); DG(22:0/22:2(13Z,16Z)/0:0); DG(22:0/22:4(7Z,10Z,13Z,16Z)/0:0); DG(22:0/22:5(4Z,7Z,10Z,13Z,16Z)/0:0); DG(22:0/22:5(7Z,10Z,13Z,16Z,19Z)/0:0); DG(22:0/22:6(4Z,7Z,10Z,13Z,16Z,19Z)/0:0); DG(22:0/24:0/0:0); DG(22:0/24:1(15Z)/0:0); DG(22:1(13Z)/14:0/0:0); DG(22:1(13Z)/14:1(9Z)/0:0); DG(22:1(13Z)/15:0/0:0); DG(22:1(13Z)/16:0/0:0); DG(22:1(13Z)/16:1(9Z)/0:0); DG(22:1(13Z)/18:0/0:0); DG(22:1(13Z)/18:1(11Z)/0:0); DG(22:1(13Z)/18:1(9Z)/0:0); DG(22:1(13Z)/18:2(9Z,12Z)/0:0); DG(22:1(13Z)/18:3(6Z,9Z,12Z)/0:0); DG(22:1(13Z)/18:3(9Z,12Z,15Z)/0:0); DG(22:1(13Z)/18:4(6Z,9Z,12Z,15Z)/0:0); DG(22:1(13Z)/20:0/0:0); DG(22:1(13Z)/20:1(11Z)/0:0); DG(22:1(13Z)/20:2(11Z,14Z)/0:0); DG(22:1(13Z)/20:3(5Z,8Z,11Z)/0:0); DG(22:1(13Z)/20:3(8Z,11Z,14Z)/0:0); DG(22:1(13Z)/20:4(5Z,8Z,11Z,14Z)/0:0); DG(22:1(13Z)/20:4(8Z,11Z,14Z,17Z)/0:0); DG(22:1(13Z)/20:5(5Z,8Z,11Z,14Z,17Z)/0:0); DG(22:1(13Z)/22:0/0:0); DG(22:1(13Z)/22:1(13Z)/0:0); DG(22:1(13Z)/22:2(13Z,16Z)/0:0); DG(22:1(13Z)/22:4(7Z,10Z,13Z,16Z)/0:0); DG(22:1(13Z)/22:5(4Z,7Z,10Z,13Z,16Z)/0:0); DG(22:1(13Z)/22:5(7Z,10Z,13Z,16Z,19Z)/0:0); DG(22:1(13Z)/22:6(4Z,7Z,10Z,13Z,16Z,19Z)/0:0); DG(22:1(13Z)/24:0/0:0); DG(22:1(13Z)/24:1(15Z)/0:0); DG(22:2(13Z,16Z)/14:0/0:0); DG(22:2(13Z,16Z)/14:1(9Z)/0:0); DG(22:2(13Z,16Z)/15:0/0:0); DG(22:2(13Z,16Z)/16:0/0:0); DG(22:2(13Z,16Z)/16:1(9Z)/0:0); DG(22:2(13Z,16Z)/18:0/0:0); DG(22:2(13Z,16Z)/18:1(11Z)/0:0); DG(22:2(13Z,16Z)/18:1(9Z)/0:0); DG(22:2(13Z,16Z)/18:2(9Z,12Z)/0:0); DG(22:2(13Z,16Z)/18:3(6Z,9Z,12Z)/0:0); DG(22:2(13Z,16Z)/18:3(9Z,12Z,15Z)/0:0); DG(22:2(13Z,16Z)/18:4(6Z,9Z,12Z,15Z)/0:0); DG(22:2(13Z,16Z)/20:0/0:0); DG(22:2(13Z,16Z)/20:1(11Z)/0:0); DG(22:2(13Z,16Z)/20:2(11Z,14Z)/0:0); DG(22:2(13Z,16Z)/20:3(5Z,8Z,11Z)/0:0); DG(22:2(13Z,16Z)/20:3(8Z,11Z,14Z)/0:0); DG(22:2(13Z,16Z)/20:4(5Z,8Z,11Z,14Z)/0:0); DG(22:2(13Z,16Z)/20:4(8Z,11Z,14Z,17Z)/0:0); DG(22:2(13Z,16Z)/20:5(5Z,8Z,11Z,14Z,17Z)/0:0); DG(22:2(13Z,16Z)/22:0/0:0); DG(22:2(13Z,16Z)/22:1(13Z)/0:0); DG(22:2(13Z,16Z)/22:2(13Z,16Z)/0:0); DG(22:2(13Z,16Z)/22:4(7Z,10Z,13Z,16Z)/0:0); DG(22:2(13Z,16Z)/22:5(4Z,7Z,10Z,13Z,16Z)/0:0); DG(22:2(13Z,16Z)/22:5(7Z,10Z,13Z,16Z,19Z)/0:0); DG(22:2(13Z,16Z)/22:6(4Z,7Z,10Z,13Z,16Z,19Z)/0:0); DG(22:2(13Z,16Z)/24:0/0:0); DG(22:2(13Z,16Z)/24:1(15Z)/0:0); DG(22:4(7Z,10Z,13Z,16Z)/14:0/0:0); DG(22:4(7Z,10Z,13Z,16Z)/14:1(9Z)/0:0); DG(22:4(7Z,10Z,13Z,16Z)/15:0/0:0); DG(22:4(7Z,10Z,13Z,16Z)/16:0/0:0); DG(22:4(7Z,10Z,13Z,16Z)/16:1(9Z)/0:0); DG(22:4(7Z,10Z,13Z,16Z)/18:0/0:0); DG(22:4(7Z,10Z,13Z,16Z)/18:1(11Z)/0:0); DG(22:4(7Z,10Z,13Z,16Z)/18:1(9Z)/0:0); DG(22:4(7Z,10Z,13Z,16Z)/18:2(9Z,12Z)/0:0); DG(22:4(7Z,10Z,13Z,16Z)/18:3(6Z,9Z,12Z)/0:0); DG(22:4(7Z,10Z,13Z,16Z)/18:3(9Z,12Z,15Z)/0:0); DG(22:4(7Z,10Z,13Z,16Z)/18:4(6Z,9Z,12Z,15Z)/0:0); DG(22:4(7Z,10Z,13Z,16Z)/20:0/0:0); DG(22:4(7Z,10Z,13Z,16Z)/20:1(11Z)/0:0); DG(22:4(7Z,10Z,13Z,16Z)/20:2(11Z,14Z)/0:0); DG(22:4(7Z,10Z,13Z,16Z)/20:3(5Z,8Z,11Z)/0:0); DG(22:4(7Z,10Z,13Z,16Z)/20:3(8Z,11Z,14Z)/0:0); DG(22:4(7Z,10Z,13Z,16Z)/20:4(5Z,8Z,11Z,14Z)/0:0); DG(22:4(7Z,10Z,13Z,16Z)/20:4(8Z,11Z,14Z,17Z)/0:0); DG(22:4(7Z,10Z,13Z,16Z)/20:5(5Z,8Z,11Z,14Z,17Z)/0:0); DG(22:4(7Z,10Z,13Z,16Z)/22:0/0:0); DG(22:4(7Z,10Z,13Z,16Z)/22:1(13Z)/0:0); DG(22:4(7Z,10Z,13Z,16Z)/22:2(13Z,16Z)/0:0); DG(22:4(7Z,10Z,13Z,16Z)/22:4(7Z,10Z,13Z,16Z)/0:0); DG(22:4(7Z,10Z,13Z,16Z)/22:5(4Z,7Z,10Z,13Z,16Z)/0:0); DG(22:4(7Z,10Z,13Z,16Z)/22:5(7Z,10Z,13Z,16Z,19Z)/0:0); DG(22:4(7Z,10Z,13Z,16Z)/22:6(4Z,7Z,10Z,13Z,16Z,19Z)/0:0); DG(22:4(7Z,10Z,13Z,16Z)/24:0/0:0); DG(22:4(7Z,10Z,13Z,16Z)/24:1(15Z)/0:0); DG(22:5(4Z,7Z,10Z,13Z,16Z)/14:0/0:0); DG(22:5(4Z,7Z,10Z,13Z,16Z)/14:1(9Z)/0:0); DG(22:5(4Z,7Z,10Z,13Z,16Z)/15:0/0:0); DG(22:5(4Z,7Z,10Z,13Z,16Z)/16:0/0:0); DG(22:5(4Z,7Z,10Z,13Z,16Z)/16:1(9Z)/0:0); DG(22:5(4Z,7Z,10Z,13Z,16Z)/18:0/0:0); DG(22:5(4Z,7Z,10Z,13Z,16Z)/18:1(11Z)/0:0); DG(22:5(4Z,7Z,10Z,13Z,16Z)/18:1(9Z)/0:0); DG(22:5(4Z,7Z,10Z,13Z,16Z)/18:2(9Z,12Z)/0:0); DG(22:5(4Z,7Z,10Z,13Z,16Z)/18:3(6Z,9Z,12Z)/0:0); DG(22:5(4Z,7Z,10Z,13Z,16Z)/18:3(9Z,12Z,15Z)/0:0); DG(22:5(4Z,7Z,10Z,13Z,16Z)/18:4(6Z,9Z,12Z,15Z)/0:0); DG(22:5(4Z,7Z,10Z,13Z,16Z)/20:0/0:0); DG(22:5(4Z,7Z,10Z,13Z,16Z)/20:1(11Z)/0:0); DG(22:5(4Z,7Z,10Z,13Z,16Z)/20:2(11Z,14Z)/0:0); DG(22:5(4Z,7Z,10Z,13Z,16Z)/20:3(5Z,8Z,11Z)/0:0); DG(22:5(4Z,7Z,10Z,13Z,16Z)/20:3(8Z,11Z,14Z)/0:0); DG(22:5(4Z,7Z,10Z,13Z,16Z)/20:4(5Z,8Z,11Z,14Z)/0:0); DG(22:5(4Z,7Z,10Z,13Z,16Z)/20:4(8Z,11Z,14Z,17Z)/0:0); DG(22:5(4Z,7Z,10Z,13Z,16Z)/20:5(5Z,8Z,11Z,14Z,17Z)/0:0); DG(22:5(4Z,7Z,10Z,13Z,16Z)/22:0/0:0); DG(22:5(4Z,7Z,10Z,13Z,16Z)/22:1(13Z)/0:0); DG(22:5(4Z,7Z,10Z,13Z,16Z)/22:2(13Z,16Z)/0:0); DG(22:5(4Z,7Z,10Z,13Z,16Z)/22:4(7Z,10Z,13Z,16Z)/0:0); DG(22:5(4Z,7Z,10Z,13Z,16Z)/22:5(4Z,7Z,10Z,13Z,16Z)/0:0); DG(22:5(4Z,7Z,10Z,13Z,16Z)/22:5(7Z,10Z,13Z,16Z,19Z)/0:0); DG(22:5(4Z,7Z,10Z,13Z,16Z)/22:6(4Z,7Z,10Z,13Z,16Z,19Z)/0:0); DG(22:5(4Z,7Z,10Z,13Z,16Z)/24:0/0:0); DG(22:5(4Z,7Z,10Z,13Z,16Z)/24:1(15Z)/0:0); DG(22:5(7Z,10Z,13Z,16Z,19Z)/14:0/0:0); DG(22:5(7Z,10Z,13Z,16Z,19Z)/14:1(9Z)/0:0); DG(22:5(7Z,10Z,13Z,16Z,19Z)/15:0/0:0); DG(22:5(7Z,10Z,13Z,16Z,19Z)/16:0/0:0); DG(22:5(7Z,10Z,13Z,16Z,19Z)/16:1(9Z)/0:0); DG(22:5(7Z,10Z,13Z,16Z,19Z)/18:0/0:0); DG(22:5(7Z,10Z,13Z,16Z,19Z)/18:1(11Z)/0:0); DG(22:5(7Z,10Z,13Z,16Z,19Z)/18:1(9Z)/0:0); DG(22:5(7Z,10Z,13Z,16Z,19Z)/18:2(9Z,12Z)/0:0); DG(22:5(7Z,10Z,13Z,16Z,19Z)/18:3(6Z,9Z,12Z)/0:0); DG(22:5(7Z,10Z,13Z,16Z,19Z)/18:3(9Z,12Z,15Z)/0:0); DG(22:5(7Z,10Z,13Z,16Z,19Z)/18:4(6Z,9Z,12Z,15Z)/0:0); DG(22:5(7Z,10Z,13Z,16Z,19Z)/20:0/0:0); DG(22:5(7Z,10Z,13Z,16Z,19Z)/20:1(11Z)/0:0); DG(22:5(7Z,10Z,13Z,16Z,19Z)/20:2(11Z,14Z)/0:0); DG(22:5(7Z,10Z,13Z,16Z,19Z)/20:3(5Z,8Z,11Z)/0:0); DG(22:5(7Z,10Z,13Z,16Z,19Z)/20:3(8Z,11Z,14Z)/0:0); DG(22:5(7Z,10Z,13Z,16Z,19Z)/20:4(5Z,8Z,11Z,14Z)/0:0); DG(22:5(7Z,10Z,13Z,16Z,19Z)/20:4(8Z,11Z,14Z,17Z)/0:0); DG(22:5(7Z,10Z,13Z,16Z,19Z)/20:5(5Z,8Z,11Z,14Z,17Z)/0:0); DG(22:5(7Z,10Z,13Z,16Z,19Z)/22:0/0:0); DG(22:5(7Z,10Z,13Z,16Z,19Z)/22:1(13Z)/0:0); DG(22:5(7Z,10Z,13Z,16Z,19Z)/22:2(13Z,16Z)/0:0); DG(22:5(7Z,10Z,13Z,16Z,19Z)/22:4(7Z,10Z,13Z,16Z)/0:0); DG(22:5(7Z,10Z,13Z,16Z,19Z)/22:5(4Z,7Z,10Z,13Z,16Z)/0:0); DG(22:5(7Z,10Z,13Z,16Z,19Z)/22:5(7Z,10Z,13Z,16Z,19Z)/0:0); DG(22:5(7Z,10Z,13Z,16Z,19Z)/22:6(4Z,7Z,10Z,13Z,16Z,19Z)/0:0); DG(22:5(7Z,10Z,13Z,16Z,19Z)/24:0/0:0); DG(22:5(7Z,10Z,13Z,16Z,19Z)/24:1(15Z)/0:0); DG(22:6(4Z,7Z,10Z,13Z,16Z,19Z)/14:0/0:0); DG(22:6(4Z,7Z,10Z,13Z,16Z,19Z)/14:1(9Z)/0:0); DG(22:6(4Z,7Z,10Z,13Z,16Z,19Z)/15:0/0:0); DG(22:6(4Z,7Z,10Z,13Z,16Z,19Z)/16:0/0:0); DG(22:6(4Z,7Z,10Z,13Z,16Z,19Z)/16:1(9Z)/0:0); DG(22:6(4Z,7Z,10Z,13Z,16Z,19Z)/18:0/0:0); DG(22:6(4Z,7Z,10Z,13Z,16Z,19Z)/18:1(11Z)/0:0); DG(22:6(4Z,7Z,10Z,13Z,16Z,19Z)/18:1(9Z)/0:0); DG(22:6(4Z,7Z,10Z,13Z,16Z,19Z)/18:2(9Z,12Z)/0:0); DG(22:6(4Z,7Z,10Z,13Z,16Z,19Z)/18:3(6Z,9Z,12Z)/0:0); DG(22:6(4Z,7Z,10Z,13Z,16Z,19Z)/18:3(9Z,12Z,15Z)/0:0); DG(22:6(4Z,7Z,10Z,13Z,16Z,19Z)/18:4(6Z,9Z,12Z,15Z)/0:0); DG(22:6(4Z,7Z,10Z,13Z,16Z,19Z)/20:0/0:0); DG(22:6(4Z,7Z,10Z,13Z,16Z,19Z)/20:1(11Z)/0:0); DG(22:6(4Z,7Z,10Z,13Z,16Z,19Z)/20:2(11Z,14Z)/0:0); DG(22:6(4Z,7Z,10Z,13Z,16Z,19Z)/20:3(5Z,8Z,11Z)/0:0); DG(22:6(4Z,7Z,10Z,13Z,16Z,19Z)/20:3(8Z,11Z,14Z)/0:0); DG(22:6(4Z,7Z,10Z,13Z,16Z,19Z)/20:4(5Z,8Z,11Z,14Z)/0:0); DG(22:6(4Z,7Z,10Z,13Z,16Z,19Z)/20:4(8Z,11Z,14Z,17Z)/0:0); DG(22:6(4Z,7Z,10Z,13Z,16Z,19Z)/20:5(5Z,8Z,11Z,14Z,17Z)/0:0); DG(22:6(4Z,7Z,10Z,13Z,16Z,19Z)/22:0/0:0); DG(22:6(4Z,7Z,10Z,13Z,16Z,19Z)/22:1(13Z)/0:0); DG(22:6(4Z,7Z,10Z,13Z,16Z,19Z)/22:2(13Z,16Z)/0:0); DG(22:6(4Z,7Z,10Z,13Z,16Z,19Z)/22:4(7Z,10Z,13Z,16Z)/0:0); DG(22:6(4Z,7Z,10Z,13Z,16Z,19Z)/22:5(4Z,7Z,10Z,13Z,16Z)/0:0); DG(22:6(4Z,7Z,10Z,13Z,16Z,19Z)/22:5(7Z,10Z,13Z,16Z,19Z)/0:0); DG(22:6(4Z,7Z,10Z,13Z,16Z,19Z)/22:6(4Z,7Z,10Z,13Z,16Z,19Z)/0:0); DG(22:6(4Z,7Z,10Z,13Z,16Z,19Z)/24:0/0:0); DG(22:6(4Z,7Z,10Z,13Z,16Z,19Z)/24:1(15Z)/0:0); DG(24:0/14:0/0:0); DG(24:0/14:1(9Z)/0:0); DG(24:0/15:0/0:0); DG(24:0/16:0/0:0); DG(24:0/16:1(9Z)/0:0); DG(24:0/18:0/0:0); DG(24:0/18:1(11Z)/0:0); DG(24:0/18:1(9Z)/0:0); DG(24:0/18:2(9Z,12Z)/0:0); DG(24:0/18:3(6Z,9Z,12Z)/0:0); DG(24:0/18:3(9Z,12Z,15Z)/0:0); DG(24:0/18:4(6Z,9Z,12Z,15Z)/0:0); DG(24:0/20:0/0:0); DG(24:0/20:1(11Z)/0:0); DG(24:0/20:2(11Z,14Z)/0:0); DG(24:0/20:3(5Z,8Z,11Z)/0:0); DG(24:0/20:3(8Z,11Z,14Z)/0:0); DG(24:0/20:4(5Z,8Z,11Z,14Z)/0:0); DG(24:0/20:4(8Z,11Z,14Z,17Z)/0:0); DG(24:0/20:5(5Z,8Z,11Z,14Z,17Z)/0:0); DG(24:0/22:0/0:0); DG(24:0/22:1(13Z)/0:0); DG(24:0/22:2(13Z,16Z)/0:0); DG(24:0/22:4(7Z,10Z,13Z,16Z)/0:0); DG(24:0/22:5(4Z,7Z,10Z,13Z,16Z)/0:0); DG(24:0/22:5(7Z,10Z,13Z,16Z,19Z)/0:0); DG(24:0/22:6(4Z,7Z,10Z,13Z,16Z,19Z)/0:0); DG(24:0/24:0/0:0); DG(24:0/24:1(15Z)/0:0); DG(24:1(15Z)/14:0/0:0); DG(24:1(15Z)/14:1(9Z)/0:0); DG(24:1(15Z)/15:0/0:0); DG(24:1(15Z)/16:0/0:0); DG(24:1(15Z)/16:1(9Z)/0:0); DG(24:1(15Z)/18:0/0:0); DG(24:1(15Z)/18:1(11Z)/0:0); DG(24:1(15Z)/18:1(9Z)/0:0); DG(24:1(15Z)/18:2(9Z,12Z)/0:0); DG(24:1(15Z)/18:3(6Z,9Z,12Z)/0:0); DG(24:1(15Z)/18:3(9Z,12Z,15Z)/0:0); DG(24:1(15Z)/18:4(6Z,9Z,12Z,15Z)/0:0); DG(24:1(15Z)/20:0/0:0); DG(24:1(15Z)/20:1(11Z)/0:0); DG(24:1(15Z)/20:2(11Z,14Z)/0:0); DG(24:1(15Z)/20:3(5Z,8Z,11Z)/0:0); DG(24:1(15Z)/20:3(8Z,11Z,14Z)/0:0); DG(24:1(15Z)/20:4(5Z,8Z,11Z,14Z)/0:0); DG(24:1(15Z)/20:4(8Z,11Z,14Z,17Z)/0:0); DG(24:1(15Z)/20:5(5Z,8Z,11Z,14Z,17Z)/0:0); DG(24:1(15Z)/22:0/0:0); DG(24:1(15Z)/22:1(13Z)/0:0); DG(24:1(15Z)/22:2(13Z,16Z)/0:0); DG(24:1(15Z)/22:4(7Z,10Z,13Z,16Z)/0:0); DG(24:1(15Z)/22:5(4Z,7Z,10Z,13Z,16Z)/0:0); DG(24:1(15Z)/22:5(7Z,10Z,13Z,16Z,19Z)/0:0); DG(24:1(15Z)/22:6(4Z,7Z,10Z,13Z,16Z,19Z)/0:0); DG(24:1(15Z)/24:0/0:0); DG(24:1(15Z)/24:1(15Z)/0:0); DG(O-16:0/18:0/0:0); DG(O-18:0/2:0/0:0); DG(14:0/0:0/14:0); DG(14:0/0:0/15:0); DG(14:0/0:0/16:0); DG(14:0/0:0/18:0); DG(14:0/0:0/20:0); DG(14:0/0:0/22:0); DG(14:0/0:0/24:0); DG(14:0/0:0/14:1n5); DG(14:0/0:0/16:1n7); DG(14:0/0:0/18:1n7); DG(14:0/0:0/18:1n9); DG(14:0/0:0/20:1n9); DG(14:0/0:0/20:3n9); DG(14:0/0:0/22:1n9); DG(14:0/0:0/24:1n9); DG(14:0/0:0/18:2n6); DG(14:0/0:0/18:3n6); DG(14:0/0:0/20:2n6); DG(14:0/0:0/20:3n6); DG(14:0/0:0/20:4n6); DG(14:0/0:0/22:2n6); DG(14:0/0:0/22:4n6); DG(14:0/0:0/22:5n6); DG(14:0/0:0/18:3n3); DG(14:0/0:0/18:4n3); DG(14:0/0:0/20:4n3); DG(14:0/0:0/20:5n3); DG(14:0/0:0/22:5n3); DG(14:0/0:0/22:6n3); DG(15:0/0:0/15:0); DG(15:0/0:0/16:0); DG(15:0/0:0/18:0); DG(15:0/0:0/20:0); DG(15:0/0:0/22:0); DG(15:0/0:0/24:0); DG(15:0/0:0/14:1n5); DG(15:0/0:0/16:1n7); DG(15:0/0:0/18:1n7); DG(15:0/0:0/18:1n9); DG(15:0/0:0/20:1n9); DG(15:0/0:0/20:3n9); DG(15:0/0:0/22:1n9); DG(15:0/0:0/24:1n9); DG(15:0/0:0/18:2n6); DG(15:0/0:0/18:3n6); DG(15:0/0:0/20:2n6); DG(15:0/0:0/20:3n6); DG(15:0/0:0/20:4n6); DG(15:0/0:0/22:2n6); DG(15:0/0:0/22:4n6); DG(15:0/0:0/22:5n6); DG(15:0/0:0/18:3n3); DG(15:0/0:0/18:4n3); DG(15:0/0:0/20:4n3); DG(15:0/0:0/20:5n3); DG(15:0/0:0/22:5n3); DG(15:0/0:0/22:6n3); DG(16:0/0:0/18:0); DG(16:0/0:0/20:0); DG(16:0/0:0/22:0); DG(16:0/0:0/24:0); DG(16:0/0:0/14:1n5); DG(16:0/0:0/16:1n7); DG(16:0/0:0/18:1n7); DG(16:0/0:0/18:1n9); DG(16:0/0:0/20:1n9); DG(16:0/0:0/20:3n9); DG(16:0/0:0/22:1n9); DG(16:0/0:0/24:1n9); DG(16:0/0:0/18:2n6); DG(16:0/0:0/18:3n6); DG(16:0/0:0/20:2n6); DG(16:0/0:0/20:3n6); DG(16:0/0:0/20:4n6); DG(16:0/0:0/22:2n6); DG(16:0/0:0/22:4n6); DG(16:0/0:0/22:5n6); DG(16:0/0:0/18:3n3); DG(16:0/0:0/18:4n3); DG(16:0/0:0/20:4n3); DG(16:0/0:0/20:5n3); DG(16:0/0:0/22:5n3); DG(16:0/0:0/22:6n3); DG(18:0/0:0/18:0); DG(18:0/0:0/20:0); DG(18:0/0:0/22:0); DG(18:0/0:0/24:0); DG(18:0/0:0/14:1n5); DG(18:0/0:0/16:1n7); DG(18:0/0:0/18:1n7); DG(18:0/0:0/18:1n9); DG(18:0/0:0/20:1n9); DG(18:0/0:0/20:3n9); DG(18:0/0:0/22:1n9); DG(18:0/0:0/24:1n9); DG(18:0/0:0/18:2n6); DG(18:0/0:0/18:3n6); DG(18:0/0:0/20:2n6); DG(18:0/0:0/20:3n6); DG(18:0/0:0/20:4n6); DG(18:0/0:0/22:2n6); DG(18:0/0:0/22:4n6); DG(18:0/0:0/22:5n6); DG(18:0/0:0/18:3n3); DG(18:0/0:0/18:4n3); DG(18:0/0:0/20:4n3); DG(18:0/0:0/20:5n3); DG(18:0/0:0/22:5n3); DG(18:0/0:0/22:6n3); DG(20:0/0:0/20:0); DG(20:0/0:0/22:0); DG(20:0/0:0/24:0); DG(20:0/0:0/14:1n5); DG(20:0/0:0/16:1n7); DG(20:0/0:0/18:1n7); DG(20:0/0:0/18:1n9); DG(20:0/0:0/20:1n9); DG(20:0/0:0/20:3n9); DG(20:0/0:0/22:1n9); DG(20:0/0:0/24:1n9); DG(20:0/0:0/18:2n6); DG(20:0/0:0/18:3n6); DG(20:0/0:0/20:2n6); DG(20:0/0:0/20:3n6); DG(20:0/0:0/20:4n6); DG(20:0/0:0/22:2n6); DG(20:0/0:0/22:4n6); DG(20:0/0:0/22:5n6); DG(20:0/0:0/18:3n3); DG(20:0/0:0/18:4n3); DG(20:0/0:0/20:4n3); DG(20:0/0:0/20:5n3); DG(20:0/0:0/22:5n3); DG(20:0/0:0/22:6n3); DG(22:0/0:0/22:0); DG(22:0/0:0/24:0); DG(22:0/0:0/14:1n5); DG(22:0/0:0/16:1n7); DG(22:0/0:0/18:1n7); DG(22:0/0:0/18:1n9); DG(22:0/0:0/20:1n9); DG(22:0/0:0/20:3n9); DG(22:0/0:0/22:1n9); DG(22:0/0:0/24:1n9); DG(22:0/0:0/18:2n6); DG(22:0/0:0/18:3n6); DG(22:0/0:0/20:2n6); DG(22:0/0:0/20:3n6); DG(22:0/0:0/20:4n6); DG(22:0/0:0/22:2n6); DG(22:0/0:0/22:4n6); DG(22:0/0:0/22:5n6); DG(22:0/0:0/18:3n3); DG(22:0/0:0/18:4n3); DG(22:0/0:0/20:4n3); DG(22:0/0:0/20:5n3); DG(22:0/0:0/22:5n3); DG(22:0/0:0/22:6n3); DG(24:0/0:0/24:0); DG(24:0/0:0/14:1n5); DG(24:0/0:0/16:1n7); DG(24:0/0:0/18:1n7); DG(24:0/0:0/18:1n9); DG(24:0/0:0/20:1n9); DG(24:0/0:0/20:3n9); DG(24:0/0:0/22:1n9); DG(24:0/0:0/24:1n9); DG(24:0/0:0/18:2n6); DG(24:0/0:0/18:3n6); DG(24:0/0:0/20:2n6); DG(24:0/0:0/20:3n6); DG(24:0/0:0/20:4n6); DG(24:0/0:0/22:2n6); DG(24:0/0:0/22:4n6); DG(24:0/0:0/22:5n6); DG(24:0/0:0/18:3n3); DG(24:0/0:0/18:4n3); DG(24:0/0:0/20:4n3); DG(24:0/0:0/20:5n3); DG(24:0/0:0/22:5n3); DG(24:0/0:0/22:6n3); DG(14:1n5/0:0/14:1n5); DG(14:1n5/0:0/16:1n7); DG(14:1n5/0:0/18:1n7); DG(14:1n5/0:0/18:1n9); DG(14:1n5/0:0/20:1n9); DG(14:1n5/0:0/20:3n9); DG(14:1n5/0:0/22:1n9); DG(14:1n5/0:0/24:1n9); DG(14:1n5/0:0/18:2n6); DG(14:1n5/0:0/18:3n6); DG(14:1n5/0:0/20:2n6); DG(14:1n5/0:0/20:3n6); DG(14:1n5/0:0/20:4n6); DG(14:1n5/0:0/22:2n6); DG(14:1n5/0:0/22:4n6); DG(14:1n5/0:0/22:5n6); DG(14:1n5/0:0/18:3n3); DG(14:1n5/0:0/18:4n3); DG(14:1n5/0:0/20:4n3); DG(14:1n5/0:0/20:5n3); DG(14:1n5/0:0/22:5n3); DG(14:1n5/0:0/22:6n3); DG(16:1n7/0:0/16:1n7); DG(16:1n7/0:0/18:1n7); DG(16:1n7/0:0/18:1n9); DG(16:1n7/0:0/20:1n9); DG(16:1n7/0:0/20:3n9); DG(16:1n7/0:0/22:1n9); DG(16:1n7/0:0/24:1n9); DG(16:1n7/0:0/18:2n6); DG(16:1n7/0:0/18:3n6); DG(16:1n7/0:0/20:2n6); DG(16:1n7/0:0/20:3n6); DG(16:1n7/0:0/20:4n6); DG(16:1n7/0:0/22:2n6); DG(16:1n7/0:0/22:4n6); DG(16:1n7/0:0/22:5n6); DG(16:1n7/0:0/18:3n3); DG(16:1n7/0:0/18:4n3); DG(16:1n7/0:0/20:4n3); DG(16:1n7/0:0/20:5n3); DG(16:1n7/0:0/22:5n3); DG(16:1n7/0:0/22:6n3); DG(18:1n7/0:0/18:1n7); DG(18:1n7/0:0/18:1n9); DG(18:1n7/0:0/20:1n9); DG(18:1n7/0:0/20:3n9); DG(18:1n7/0:0/22:1n9); DG(18:1n7/0:0/24:1n9); DG(18:1n7/0:0/18:2n6); DG(18:1n7/0:0/18:3n6); DG(18:1n7/0:0/20:2n6); DG(18:1n7/0:0/20:3n6); DG(18:1n7/0:0/20:4n6); DG(18:1n7/0:0/22:2n6); DG(18:1n7/0:0/22:4n6); DG(18:1n7/0:0/22:5n6); DG(18:1n7/0:0/18:3n3); DG(18:1n7/0:0/18:4n3); DG(18:1n7/0:0/20:4n3); DG(18:1n7/0:0/20:5n3); DG(18:1n7/0:0/22:5n3); DG(18:1n7/0:0/22:6n3); DG(18:1n9/0:0/18:1n9); DG(18:1n9/0:0/20:1n9); DG(18:1n9/0:0/20:3n9); DG(18:1n9/0:0/22:1n9); DG(18:1n9/0:0/24:1n9); DG(18:1n9/0:0/18:2n6); DG(18:1n9/0:0/18:3n6); DG(18:1n9/0:0/20:2n6); DG(18:1n9/0:0/20:3n6); DG(18:1n9/0:0/20:4n6); DG(18:1n9/0:0/22:2n6); DG(18:1n9/0:0/22:4n6); DG(18:1n9/0:0/22:5n6); DG(18:1n9/0:0/18:3n3); DG(18:1n9/0:0/18:4n3); DG(18:1n9/0:0/20:4n3); DG(18:1n9/0:0/20:5n3); DG(18:1n9/0:0/22:5n3); DG(18:1n9/0:0/22:6n3); DG(20:1n9/0:0/20:1n9); DG(20:1n9/0:0/20:3n9); DG(20:1n9/0:0/22:1n9); DG(20:1n9/0:0/24:1n9); DG(20:1n9/0:0/18:2n6); DG(20:1n9/0:0/18:3n6); DG(20:1n9/0:0/20:2n6); DG(20:1n9/0:0/20:3n6); DG(20:1n9/0:0/20:4n6); DG(20:1n9/0:0/22:2n6); DG(20:1n9/0:0/22:4n6); DG(20:1n9/0:0/22:5n6); DG(20:1n9/0:0/18:3n3); DG(20:1n9/0:0/18:4n3); DG(20:1n9/0:0/20:4n3); DG(20:1n9/0:0/20:5n3); DG(20:1n9/0:0/22:5n3); DG(20:1n9/0:0/22:6n3); DG(20:3n9/0:0/20:3n9); DG(20:3n9/0:0/22:1n9); DG(20:3n9/0:0/24:1n9); DG(20:3n9/0:0/18:2n6); DG(20:3n9/0:0/18:3n6); DG(20:3n9/0:0/20:2n6); DG(20:3n9/0:0/20:3n6); DG(20:3n9/0:0/20:4n6); DG(20:3n9/0:0/22:2n6); DG(20:3n9/0:0/22:4n6); DG(20:3n9/0:0/22:5n6); DG(20:3n9/0:0/18:3n3); DG(20:3n9/0:0/18:4n3); DG(20:3n9/0:0/20:4n3); DG(20:3n9/0:0/20:5n3); DG(20:3n9/0:0/22:5n3); DG(20:3n9/0:0/22:6n3); DG(22:1n9/0:0/22:1n9); DG(22:1n9/0:0/24:1n9); DG(22:1n9/0:0/18:2n6); DG(22:1n9/0:0/18:3n6); DG(22:1n9/0:0/20:2n6); DG(22:1n9/0:0/20:3n6); DG(22:1n9/0:0/20:4n6); DG(22:1n9/0:0/22:2n6); DG(22:1n9/0:0/22:4n6); DG(22:1n9/0:0/22:5n6); DG(22:1n9/0:0/18:3n3); DG(22:1n9/0:0/18:4n3); DG(22:1n9/0:0/20:4n3); DG(22:1n9/0:0/20:5n3); DG(22:1n9/0:0/22:5n3); DG(22:1n9/0:0/22:6n3); DG(24:1n9/0:0/24:1n9); DG(24:1n9/0:0/18:2n6); DG(24:1n9/0:0/18:3n6); DG(24:1n9/0:0/20:2n6); DG(24:1n9/0:0/20:3n6); DG(24:1n9/0:0/20:4n6); DG(24:1n9/0:0/22:2n6); DG(24:1n9/0:0/22:4n6); DG(24:1n9/0:0/22:5n6); DG(24:1n9/0:0/18:3n3); DG(24:1n9/0:0/18:4n3); DG(24:1n9/0:0/20:4n3); DG(24:1n9/0:0/20:5n3); DG(24:1n9/0:0/22:5n3); DG(24:1n9/0:0/22:6n3); DG(18:2n6/0:0/18:2n6); DG(18:2n6/0:0/18:3n6); DG(18:2n6/0:0/20:2n6); DG(18:2n6/0:0/20:3n6); DG(18:2n6/0:0/20:4n6); DG(18:2n6/0:0/22:2n6); DG(18:2n6/0:0/22:4n6); DG(18:2n6/0:0/22:5n6); DG(18:2n6/0:0/18:3n3); DG(18:2n6/0:0/18:4n3); DG(18:2n6/0:0/20:4n3); DG(18:2n6/0:0/20:5n3); DG(18:2n6/0:0/22:5n3); DG(18:2n6/0:0/22:6n3); DG(18:3n6/0:0/18:3n6); DG(18:3n6/0:0/20:2n6); DG(18:3n6/0:0/20:3n6); DG(18:3n6/0:0/20:4n6); DG(18:3n6/0:0/22:2n6); DG(18:3n6/0:0/22:4n6); DG(18:3n6/0:0/22:5n6); DG(18:3n6/0:0/18:3n3); DG(18:3n6/0:0/18:4n3); DG(18:3n6/0:0/20:4n3); DG(18:3n6/0:0/20:5n3); DG(18:3n6/0:0/22:5n3); DG(18:3n6/0:0/22:6n3); DG(20:2n6/0:0/20:2n6); DG(20:2n6/0:0/20:3n6); DG(20:2n6/0:0/20:4n6); DG(20:2n6/0:0/22:2n6); DG(20:2n6/0:0/22:4n6); DG(20:2n6/0:0/22:5n6); DG(20:2n6/0:0/18:3n3); DG(20:2n6/0:0/18:4n3); DG(20:2n6/0:0/20:4n3); DG(20:2n6/0:0/20:5n3); DG(20:2n6/0:0/22:5n3); DG(20:2n6/0:0/22:6n3); DG(20:3n6/0:0/20:3n6); DG(20:3n6/0:0/20:4n6); DG(20:3n6/0:0/22:2n6); DG(20:3n6/0:0/22:4n6); DG(20:3n6/0:0/22:5n6); DG(20:3n6/0:0/18:3n3); DG(20:3n6/0:0/18:4n3); DG(20:3n6/0:0/20:4n3); DG(20:3n6/0:0/20:5n3); DG(20:3n6/0:0/22:5n3); DG(20:3n6/0:0/22:6n3); DG(20:4n6/0:0/20:4n6); DG(20:4n6/0:0/22:2n6); DG(20:4n6/0:0/22:4n6); DG(20:4n6/0:0/22:5n6); DG(20:4n6/0:0/18:3n3); DG(20:4n6/0:0/18:4n3); DG(20:4n6/0:0/20:4n3); DG(20:4n6/0:0/20:5n3); DG(20:4n6/0:0/22:5n3); DG(20:4n6/0:0/22:6n3); DG(22:2n6/0:0/22:2n6); DG(22:2n6/0:0/22:4n6); DG(22:2n6/0:0/22:5n6); DG(22:2n6/0:0/18:3n3); DG(22:2n6/0:0/18:4n3); DG(22:2n6/0:0/20:4n3); DG(22:2n6/0:0/20:5n3); DG(22:2n6/0:0/22:5n3); DG(22:2n6/0:0/22:6n3); DG(22:4n6/0:0/22:4n6); DG(22:4n6/0:0/22:5n6); DG(22:4n6/0:0/18:3n3); DG(22:4n6/0:0/18:4n3); DG(22:4n6/0:0/20:4n3); DG(22:4n6/0:0/20:5n3); DG(22:4n6/0:0/22:5n3); DG(22:4n6/0:0/22:6n3); DG(22:5n6/0:0/22:5n6); DG(22:5n6/0:0/18:3n3); DG(22:5n6/0:0/18:4n3); DG(22:5n6/0:0/20:4n3); DG(22:5n6/0:0/20:5n3); DG(22:5n6/0:0/22:5n3); DG(22:5n6/0:0/22:6n3); DG(18:3n3/0:0/18:3n3); DG(18:3n3/0:0/18:4n3); DG(18:3n3/0:0/20:4n3); DG(18:3n3/0:0/20:5n3); DG(18:3n3/0:0/22:5n3); DG(18:3n3/0:0/22:6n3); DG(18:4n3/0:0/18:4n3); DG(18:4n3/0:0/20:4n3); DG(18:4n3/0:0/20:5n3); DG(18:4n3/0:0/22:5n3); DG(18:4n3/0:0/22:6n3); DG(20:4n3/0:0/20:4n3); DG(20:4n3/0:0/20:5n3); DG(20:4n3/0:0/22:5n3); DG(20:4n3/0:0/22:6n3); DG(20:5n3/0:0/20:5n3); DG(20:5n3/0:0/22:5n3); DG(20:5n3/0:0/22:6n3); DG(22:5n3/0:0/22:5n3); DG(22:5n3/0:0/22:6n3); DG(22:6n3/0:0/22:6n3)

Gene Ontology:
Component: cell part; intracellular
Process: signaling pathway; signaling; intracellular signaling pathway; signal transduction; regulation of cellular process; regulation of biological process; biological regulation

References:
PMID 15489334, PMID 19608861, PMID 19690332, PMID 16964243, PMID 18220336, PMID 15057824, PMID 9039502, PMID 19367720, PMID 11095984, PMID 10958358, PMID 16202172, PMID 9461441, PMID 8260714, PMID 8532022, PMID 8843592, PMID 9798702, PMID 11965046, PMID 12601144, PMID 9820595, PMID 16399573